Organism: Escherichia coli
Category: Metabolic

Description
Phospholipids are membrane components in E. coli. The major phospholipids of E. coli are phosphatidylethanolamine, phosphatidylglycerol and cardiolipin. All phospholipids contain sn-glycerol-3-phosphate esterified with fatty acids at the sn-1 and sn-2 positions. The reaction starts from a glycerone phosphate (dihydroxyacetone phosphate) produced in glycolysis. The glycerone phosphate is transformed to a sn-glycerol 3-phosphate (glycerol 3 phosphate) by NADPH driven glycerol-3-phosphate dehydrogenase. Sn-glycerol 3-phosphate is transformed to a 1-acyl-sn-glycerol 3-phosphate(1-oleyl-2-lyso-phosphatidate , 1-palmitoylglycerol 3-phosphate , 1-stearoyl-sn-glycerol 3-phosphate). This can be achieve by a sn-glycerol-3-phosphate 1-0-acyltransferase that interacts either with a long-chain acyl-CoA or with an acyl-[acp]. The 1-acyl-sn-glycerol 3-phosphate is transformed into a 1,2-diacyl-sn-glycerol 3-phosphate through a 1-acylglycerol-3-phosphate O-acyltransferase. This compound is then converted into a CPD-diacylglycerol through a CTP (phosphatidate cytididyltransferase. CPD-diacylglycerol can be transformed either to a L-1-phosphatidylserine or a L-1-phosphatidylglycerol-phosphate through a phosphatidylserine synthase or a phosphatidylglycerophosphate synthase respectively. The L-1-phosphatidylserine transforms into L-1-phosphatidylethanolamine through a phosphatidylserine decarboxylase, o the other hand L-1-phosphatidylglycerol-phosphate gets transformed into a L-1-phosphatidyl-glycerol through a phosphatidylglycerophosphatase. These 2 products combines produce a cardiolipin and a ethanolamine. The L-1 phosphatidyl-glycerol can also interact with cardiolipin synthase resulting in a glycerol and a cardiolipin.

References
PMID 26443744

Pathway: Phospholipid Biosynthesis CL(14:0/16:1(9Z)/18:0/20:1(13Z)) (PW758445)